Propanoate metabolism in Bacillus cereus VD014
Subsystem of AGORA2 Bacillus cereus VD014, a genome-scale metabolic model of Bacillus cereus VD014, version 2.01. It holds 16 reactions and 51 genes.

reaction | equation | compartment | EC | gene rule | PMID
2-Hydroxybutyrate:NAD+ Oxidoreductase | 2-Hydroxybutyrate + Nicotinamide adenine dinucleotide ⇌ 2-Oxobutanoate + proton + Nicotinamide adenine dinucleotide - reduced | cytosol | 1.1.1.27 | WP_000820650.1 or IIA_RS23360 or IIA_RS23955 or IIA_RS08620 or WP_000715326.1 or WP_000715350.1 | -
2-Oxobutanoate formate lyase | 2-Oxobutanoate + Coenzyme A → Formate + Propanoyl-CoA | cytosol | 2.3.1.54 | IIA_RS01945 | -
2-Methylcitrate Synthase | Water + Oxaloacetate + Propanoyl-CoA → 2-methylcitrate(3-) + Coenzyme A + proton | cytosol | 2.3.3.5 | IIA_RS10785 or IIA_RS05055 | -
2-methylcitrate dehydratase | 2-methylcitrate(3-) → (Z)-but-2-ene-1,2,3-tricarboxylate + Water | cytosol | 4.2.1.79 | IIA_RS10790 or WP_000598123.1 | -
2-Methylisocitrate Dehydratase | (Z)-but-2-ene-1,2,3-tricarboxylate + Water ⇌ (2S,3R)-3-hydroxybutane-1,2,3-tricarboxylate | cytosol | 4.2.1.99 | IIA_RS16940 | -
methylisocitrate lyase | (2S,3R)-3-hydroxybutane-1,2,3-tricarboxylate ⇌ Pyruvate + Succinate | cytosol | 4.1.3.30 | WP_000312639.1 or IIA_RS10795 | -
Malonyl CoA pyruvate carboxytransferase | Malonyl-CoA + Pyruvate ⇌ Acetyl-CoA + Oxaloacetate | cytosol | - | IIA_RS18330 or WP_000018851.1 | -
S 2 Methyl 3 oxopropanoyl CoA pyruvate carboxyltransferase | (S)-methylmalonyl-CoA(5-) + Pyruvate ⇌ Oxaloacetate + Propanoyl-CoA | cytosol | - | WP_000018851.1 or IIA_RS18330 | -
Propanoyl-CoA:acetyl-CoA C-acyltransferase | choloyl-CoA(4-) + Propanoyl-CoA ⇌ 3alpha,7alpha,12alpha-trihydroxy-24-oxo-5beta-cholestan-26-oyl-CoA(4-) + Coenzyme A | cytosol | - | WP_001084185.1 or WP_001084202.1 | -
Phosphate acetyltransferase | hydrogenphosphate + Propanoyl-CoA → Coenzyme A + Propanoyl phosphate | cytosol | 2.3.1.8 | IIA_RS25820 or WP_000067215.1 | -
Propionate kinase | ADP + Propanoyl phosphate ⇌ ATP + Propionate | cytosol | 2.7.2.1 | WP_000034575.1 or IIA_RS22140 | -
Acetate Coenzyme A Ligase (ADP-Forming) | ATP + Coenzyme A + Propionate → ADP + hydrogenphosphate + Propanoyl-CoA | cytosol | 6.2.1.13 | unknown gene and IIA_RS22265 | -
Acetoacetyl Coenzyme A:Acetate Coa-Transferase | Acetoacetate + ATP + Coenzyme A → Acetoacetyl-CoA + AMP + Diphosphate | cytosol | 6.2.1.16 | IIA_RS11790 and (WP_001055201.1 or IIA_RS27815 or IIA_RS15915 or IIA_RS16380 or IIA_RS17000 or IIA_RS29070 or WP_000281981.1 or IIA_RS04950 or IIA_RS29045 or IIA_RS21570 or IIA_RS03865 or IIA_RS28915 or IIA_RS16385 or WP_000473158.1 or IIA_RS29080 or WP_000414740.1 or WP_000980210.1 or IIA_RS27810 or WP_000429539.1 or IIA_RS12890) | -
ATP:branched-chain-fatty-acid 1-phosphotransferase | ATP + proton + Isobutyrate, 2-Methylpropanoate ⇌ 2-Methylpropanoyl phosphate + ADP | cytosol | - | WP_000692451.1 or WP_000448071.1 | -
2-Hydroxybutane-1,2,4-tricarboxylate hydro-lyase | Homocitrate ⇌ Water + cis-Homoaconitate (iAF692) | cytosol | - | WP_000877688.1 | -
3-Oxopropanoate:NADP+ oxidoreductase (decarboxylating, CoA-acetylating) | Coenzyme A + 3-oxopropanoate + Nicotinamide adenine dinucleotide phosphate ⇌ proton + Malonyl-CoA + Nicotinamide adenine dinucleotide phosphate - reduced | cytosol | - | WP_000726549.1 or WP_000414846.1 or IIA_RS17885 or IIA_RS11125 | -

Genes: WP_000820650.1, IIA_RS23360, IIA_RS23955, IIA_RS08620, WP_000715326.1, WP_000715350.1, IIA_RS11790, WP_001055201.1, IIA_RS27815, IIA_RS15915, IIA_RS16380, IIA_RS17000, IIA_RS29070, WP_000281981.1, IIA_RS04950, IIA_RS29045, IIA_RS21570, IIA_RS03865, IIA_RS28915, IIA_RS16385, WP_000473158.1, IIA_RS29080, WP_000414740.1, WP_000980210.1, IIA_RS27810, WP_000429539.1, IIA_RS12890, IIA_RS22265, WP_000692451.1, WP_000448071.1, IIA_RS18330, WP_000018851.1, IIA_RS10790, WP_000598123.1, WP_000877688.1, WP_000312639.1, IIA_RS10795, IIA_RS10785, IIA_RS05055, IIA_RS16940, WP_000726549.1, WP_000414846.1, IIA_RS17885, IIA_RS11125, IIA_RS01945, WP_000034575.1, IIA_RS22140, WP_001084185.1, WP_001084202.1, IIA_RS25820, WP_000067215.1